AGORA 1.03 Listeria monocytogenes SLCC 7179: Propanoate metabolism
Organism: Listeria monocytogenes SLCC 7179
5 reactions and 9 genes.

- (S)-propane-1,2-diol -> H2O + Propanal in the cytosol. S Propane 1 2 diol dehydratase, encoded by 879090.7.peg.1125 or 879090.7.peg.1123 or 879090.7.peg.1124.
- acetoacetate + ATP + CoA -> Acetoacetyl-CoA + AMP + Diphosphate in the cytosol. Acetoacetyl Coenzyme A:Acetate Coa-Transferase (EC 6.2.1.16), encoded by 879090.7.peg.345.
- 2-Oxobutanoate + CoA -> Formate + Propanoyl-CoA in the cytosol. 2-Oxobutanoate formate lyase (EC 2.3.1, 2.3.1.54), encoded by 879090.7.peg.1380 or 879090.7.peg.1892.
- phosphate + Propanoyl-CoA -> CoA + Propanoyl phosphate in the cytosol. Phosphate acetyltransferase (EC 2.3.1.222, 2.3.1.8), encoded by 879090.7.peg.2085.
- ADP + Propanoyl phosphate <-> ATP + propionate in the cytosol. Propionate kinase (EC 2.7.2.15), encoded by 879090.7.peg.1138 or 879090.7.peg.1559.